Pathway: Fluorobenzoate degradation - Colwellia sp. MT41
KEGG pathway com00364
Organism: Colwellia sp. MT41 (Prokaryotes > Bacteria > other Gammaproteobacteria > Colwellia)
Projected from a reference pathway through KEGG orthologs, so not all of it need apply to this organism.
Class: Metabolism > Xenobiotics biodegradation and metabolism

[Reactions]
5-Fluoromuconolactone => 2-Maleylacetate. 5-Fluoromuconolactone + H2O <=> 2-Maleylacetate + Hydrofluoric acid (R08120, EC 3.1.1.45). Catalysed by carboxymethylenebutenolidase: CMT41_13835.
4-Fluoromuconolactone => 2-Maleylacetate. 4-Fluoromuconolactone + H2O <=> 2-Maleylacetate + Hydrofluoric acid (R08121, EC 3.1.1.45). Catalysed by carboxymethylenebutenolidase: CMT41_13835.
